One subsystem of Path2Models BMID000000140233, a genome-scale metabolic model of Thauera sp. (strain MZ1T): 98 reactions and 137 genes.
The model assigns no subsystems; reactions are grouped by the KEGG pathway of their KEGG reaction, so a group may be only a fragment of its pathway. Arrows are two-way because the pipeline did not curate directions.

reaction | equation | compartment | EC | gene rule | PMID
ATP:pyruvate 2-O-phosphotransferase | pyruvate + ATP ⇌ H(+) + ADP + phosphoenolpyruvate | intracellular | 2.7.1.40 | Tmz1t_1294 or Tmz1t_1490 or Tmz1t_3394 or Tmz1t_2655 or MetaCyc_GHEJ_1304_MONOMER or MetaCyc_GHEJ_1501_MONOMER | -
GTP:pyruvate 2-O-phosphotransferase | H(+) + pyruvate + GTP ⇌ H(+) + GDP(2-) + phosphoenolpyruvate | intracellular | 2.7.1.40 | Tmz1t_1294 or Tmz1t_1490 or Tmz1t_3394 | -
2'-Deoxyguanosine 5'-diphosphate:oxidized-thioredoxin 2'-oxidoreductase | thioredoxin + GDP(2-) ⇌ thioredoxin disulfide + H2O + dGDP | intracellular | 1.17.4.1 | Tmz1t_1360 | -
ATP:dGMP phosphotransferase | dGDP + ADP ⇌ ATP + dGMP(2-) | intracellular | 2.7.4.12, 2.7.4.8 | Tmz1t_4019 | -
2'-Deoxyguanosine 5'-monophosphate phosphohydrolase | H2O + dGMP(2-) ⇌ 2'-deoxyguanosine + phosphate | intracellular | 3.1.3.2, 3.1.3.31, 3.1.3.5, 3.1.3.6, 3.6.1.11 | Tmz1t_1134 or Tmz1t_3017 | -
dGTP triphosphohydrolase | H2O + dGTP(3-) ⇌ H(+) + triphosphate(4-) + 2'-deoxyguanosine | intracellular | 3.1.5.1 | Tmz1t_0841 | -
ATP:deoxyguanosine 5'-phosphotransferase | H(+) + dGMP(2-) + ADP ⇌ ATP + 2'-deoxyguanosine | intracellular | 2.7.1.113, 2.7.1.74 | Tmz1t_1134 or Tmz1t_3017 | -
Deoxyguanosine:orthophosphate ribosyltransferase | guanine + 2-deoxy-alpha-D-ribose 1-phosphate(2-) ⇌ 2'-deoxyguanosine + phosphate | intracellular | 2.4.2.1, 2.4.2.4 | - | -
2'-Deoxyguanosine 5'-triphosphate diphosphohydrolase | H2O + dGTP(3-) ⇌ H(+) + diphosphate(3-) + dGMP(2-) | intracellular | 3.5.4.25, 3.6.1.-, 3.6.1.19, 3.6.1.23, 3.6.1.55, 3.6.1.56 | Tmz1t_4025 | -
5-phosphoribosylamine:diphosphate phospho-alpha-D-ribosyltransferase (glutamate-amidating) | H2O + L-glutamine zwitterion + 5-phosphoribosyl diphosphate ⇌ diphosphate(3-) + 5-phosphonato-D-ribosylaminium(1-) + L-glutamate | intracellular | 2.4.2.14 | Tmz1t_3056 or MetaCyc_GHEJ_2997_MONOMER | -
Xanthosine-5'-phosphate:L-glutamine amido-ligase (AMP-forming) | H2O + 5'-xanthylate(2-) + ATP + L-glutamine zwitterion ⇌ 2 H(+) + diphosphate(3-) + GMP(3-) + AMP + L-glutamate | intracellular | 6.3.4.1, 6.3.5.2 | Tmz1t_0983 or Tmz1t_2622 or MetaCyc_GHEJ_990_MONOMER or MetaCyc_GHEJ_2559_MONOMER | -
5'-Phosphoribosylformylglycinamide:L-glutamine amido-ligase (ADP-forming) | H2O + ATP + L-glutamine zwitterion + N(2)-formyl-N(1)-(5-phospho-D-ribosyl)glycinamide(2-) ⇌ H(+) + 2-(Formamido)-N1-(5-prime-phosphoribosyl)acetamidine + ADP + L-glutamate + phosphate | intracellular | 6.3.5.3 | Tmz1t_3203 or MetaCyc_GHEJ_3152_MONOMER | -
2-(Formamido)-N1-(5-phosphoribosyl)acetamidine cyclo-ligase (ADP-forming) | H(+) + ATP + 2-(Formamido)-N1-(5-prime-phosphoribosyl)acetamidine ⇌ H(+) + 5-amino-1-(5-phosphonato-D-ribosyl)imidazol-3-ium + ADP + phosphate | intracellular | 6.3.3.1 | Tmz1t_2758 or MetaCyc_GHEJ_2696_MONOMER | -
5-amino-1-(5-phospho-D-ribosyl)imidazole:carbon-dioxide ligase (ADP-forming) | 2 H(+) + 5-carboxylatoamino-1-(5-O-phosphonato-D-ribosyl)imidazole(3-) + ADP + phosphate ⇌ ATP + 5-amino-1-(5-phosphonato-D-ribosyl)imidazol-3-ium + bicarbonate | intracellular | 6.3.4.18 | Tmz1t_3188 or MetaCyc_GHEJ_3137_MONOMER | -
1-(5-phospho-D-ribosyl)-5-amino-4-imidazolecarboxylate carboxy-lyase | 2 H(+) + 5-amino-1-(5-phosphonato-D-ribosyl)imidazole-4-carboxylate ⇌ CO(2) + 5-amino-1-(5-phosphonato-D-ribosyl)imidazol-3-ium | intracellular | 4.1.1.21 | MetaCyc_GHEJ_3137_MONOMER or MetaCyc_GHEJ_3138_MONOMER | -
Urea amidohydrolase | 2 H(+) + urea + H2O ⇌ CO(2) + 2 NH4(+) | intracellular | 3.5.1.5 | Tmz1t_3937 or Tmz1t_3938 or Tmz1t_3939 or MetaCyc_GHEJ_3908_MONOMER or MetaCyc_GHEJ_3909_MONOMER or MetaCyc_GHEJ_3910_MONOMER | -
(S)-ureidoglycolate amidohydrolase (decarboxylating) | 2 H(+) + H2O + (-)-ureidoglycolate ⇌ CO(2) + 2 NH4(+) + glyoxylate | intracellular | 3.5.3.19 | Tmz1t_1341 or MetaCyc_GHEJ_1351_MONOMER | -
2-oxo-4-hydroxy-4-carboxy-5-ureidoimidazoline decarboxylase | H(+) + 5-hydroxy-2-oxo-4-ureido-2,5-dihydro-1H-imidazole-5-carboxylate ⇌ CO(2) + Allantoin | intracellular | 4.1.1.-, 4.1.1.n1 | Tmz1t_1344 or MetaCyc_GHEJ_1354_MONOMER | -
Allantoin amidohydrolase | H2O + Allantoin ⇌ H(+) + allantoate | intracellular | 3.5.2.5 | MetaCyc_GHEJ_3668_MONOMER | -
Allantoate amidinohydrolase | H2O + allantoate ⇌ urea + (-)-ureidoglycolate | intracellular | 3.5.3.4 | Tmz1t_1342 or MetaCyc_GHEJ_1352_MONOMER | -
Ureidoglycine aminohydrolase | H2O + (S)-2-ureidoglycine ⇌ NH4(+) + (-)-ureidoglycolate | intracellular | 3.5.3.-, 3.5.3.9 | - | -
Deoxyadenosine aminohydrolase | H(+) + H2O + 2'-deoxyadenosine ⇌ NH4(+) + 2'-deoxyinosine | intracellular | 3.5.4.17, 3.5.4.4 | Tmz1t_0648 or MetaCyc_GHEJ_653_MONOMER | -
Deoxyinosine:orthophosphate ribosyltransferase | hypoxanthine + 2-deoxy-alpha-D-ribose 1-phosphate(2-) ⇌ phosphate + 2'-deoxyinosine | intracellular | 2.4.2.1, 2.4.2.4 | - | -
Adenosine aminohydrolase | H(+) + H2O + adenosine ⇌ NH4(+) + inosine | intracellular | 3.5.4.4 | Tmz1t_0648 or MetaCyc_GHEJ_653_MONOMER | -
Inosine 5'-monophosphate phosphohydrolase | inosine + phosphate ⇌ IMP(2-) + H2O | intracellular | 3.1.3.1, 3.1.3.31, 3.1.3.5 | Tmz1t_1134 or Tmz1t_3017 or MetaCyc_GHEJ_1140_MONOMER | -
IMP:L-aspartate ligase (GDP-forming) | H(+) + IMP(2-) + L-aspartate(1-) + GTP ⇌ 2 H(+) + GDP(2-) + N(6)-(1,2-dicarboxylatoethyl)-AMP(4-) + phosphate | intracellular | 6.3.4.4 | Tmz1t_3379 or MetaCyc_GHEJ_3339_MONOMER | -
N6-(1,2-dicarboxyethyl)AMP AMP-lyase (fumarate-forming) | AMP + fumarate(2-) ⇌ N(6)-(1,2-dicarboxylatoethyl)-AMP(4-) | intracellular | 4.3.2.2 | Tmz1t_3412 or MetaCyc_GHEJ_3373_MONOMER | -
ATP:GMP phosphotransferase | H(+) + GMP(3-) + ATP ⇌ GDP(2-) + ADP | intracellular | 2.7.4.8 | Tmz1t_4019 or MetaCyc_GHEJ_3990_MONOMER | -
polyribonucleotide:phosphate guanylyltransferase | A 3'-phosphopolynucleotide + phosphate ⇌ GDP(2-) + A 3'-phosphopolynucleotide | intracellular | 2.7.7.8 | Tmz1t_1696 | -
polyribonucleotide:phosphate adenylyltransferase | A 3'-phosphopolynucleotide + phosphate ⇌ A 3'-phosphopolynucleotide + ADP | intracellular | 2.7.7.8 | Tmz1t_1696 | -
ATP:polynucleotide adenylyltransferase | ATP + A 3'-phosphopolynucleotide ⇌ diphosphate(3-) + A 3'-phosphopolynucleotide | intracellular | 2.7.7.19, 2.7.7.48, 2.7.7.6 | Tmz1t_3312 or Tmz1t_3344 or Tmz1t_3345 or Tmz1t_4018 | -
GTP:RNA guanylyltransferase (DNA-directed) | A 3'-phosphopolynucleotide + GTP ⇌ diphosphate(3-) + A 3'-phosphopolynucleotide | intracellular | 2.7.7.48, 2.7.7.6 | Tmz1t_3312 or Tmz1t_3344 or Tmz1t_3345 or Tmz1t_4018 | -
Deoxyadenosine 5'-triphosphate:DNA deoxynucleotidyltransferase (DNA-directed) | diphosphate(3-) + DNA ⇌ dATP + DNA | intracellular | 2.7.7.7 | Tmz1t_0002 or Tmz1t_1200 or Tmz1t_1399 or Tmz1t_1583 or Tmz1t_1834 or Tmz1t_2125 or Tmz1t_2288 or Tmz1t_2342 or Tmz1t_2362 or Tmz1t_2502 or Tmz1t_2584 or Tmz1t_2648 or Tmz1t_2788 or Tmz1t_3813 or Tmz1t_3956 or Tmz1t_4015 | -
ATP:dADP phosphotransferase | ATP + dADP ⇌ dATP + ADP | intracellular | 2.7.4.6 | Tmz1t_3394 or Tmz1t_1294 or Tmz1t_1490 or MetaCyc_GHEJ_3354_MONOMER | -
dATP:pyruvate 2-O-phosphotransferase | pyruvate + dATP ⇌ H(+) + dADP + phosphoenolpyruvate | intracellular | 2.7.1.40 | Tmz1t_1294 or Tmz1t_1490 or Tmz1t_3394 | -
2'-Deoxyadenosine 5'-diphosphate:oxidized-thioredoxin 2'-oxidoreductase | thioredoxin + ADP ⇌ thioredoxin disulfide + H2O + dADP | intracellular | 1.17.4.1 | Tmz1t_1360 or MetaCyc_GHEJ_1370_MONOMER | -
ATP:dAMP phosphotransferase | dADP + ADP ⇌ ATP + dAMP | intracellular | 2.7.4.11, 2.7.4.3 | Tmz1t_3212 | -
2'-Deoxyadenosine 5'-monophosphate phosphohydrolase | H2O + dAMP ⇌ 2'-deoxyadenosine + phosphate | intracellular | 3.1.3.5 | Tmz1t_1134 or Tmz1t_3017 | -
ATP:deoxyadenosine 5'-phosphotransferase | H(+) + dAMP + ADP ⇌ ATP + 2'-deoxyadenosine | intracellular | 2.7.1.74, 2.7.1.76 | Tmz1t_1134 or Tmz1t_3017 | -
Deoxyadenosine:orthophosphate ribosyltransferase | adenine + 2-deoxy-alpha-D-ribose 1-phosphate(2-) ⇌ 2'-deoxyadenosine + phosphate | intracellular | 2.4.2.1, 2.4.2.4 | - | -
dGTP:pyruvate 2-O-phosphotransferase | pyruvate + dGTP(3-) ⇌ H(+) + dGDP + phosphoenolpyruvate | intracellular | 2.7.1.40 | Tmz1t_1294 or Tmz1t_1490 or Tmz1t_3394 | -
ATP:dGDP phosphotransferase | H(+) + ATP + dGDP ⇌ dGTP(3-) + ADP | intracellular | 2.7.4.6 | Tmz1t_3394 or Tmz1t_1294 or Tmz1t_1490 or MetaCyc_GHEJ_3354_MONOMER | -
Deoxyguanosine 5'-triphosphate:DNA deoxynucleotidyltransferase (DNA-directed) | diphosphate(3-) + DNA ⇌ dGTP(3-) + DNA | intracellular | 2.7.7.7 | Tmz1t_0002 or Tmz1t_1200 or Tmz1t_1399 or Tmz1t_1583 or Tmz1t_1834 or Tmz1t_2125 or Tmz1t_2288 or Tmz1t_2342 or Tmz1t_2362 or Tmz1t_2502 or Tmz1t_2584 or Tmz1t_2648 or Tmz1t_2788 or Tmz1t_3813 or Tmz1t_3956 or Tmz1t_4015 | -
Xanthosine-5'-phosphate:ammonia ligase (AMP-forming) | 2 H(+) + diphosphate(3-) + GMP(3-) + AMP ⇌ NH4(+) + 5'-xanthylate(2-) + ATP | intracellular | 6.3.4.1, 6.3.5.2 | Tmz1t_0983 or Tmz1t_2622 or MetaCyc_GHEJ_2559_MONOMER | -
Guanine aminohydrolase | H(+) + H2O + guanine ⇌ NH4(+) + 9H-xanthine | intracellular | 3.5.4.3 | Tmz1t_1336 or MetaCyc_GHEJ_1346_MONOMER | -
ATP:carbamate phosphotransferase | 2 H(+) + carbamoyl phosphate(2-) + ADP ⇌ CO(2) + NH4(+) + ATP | intracellular | 2.7.2.2 | - | -
XMP:pyrophosphate phosphoribosyltransferase | 9H-xanthine + 5-phosphoribosyl diphosphate ⇌ diphosphate(3-) + 5'-xanthylate(2-) | intracellular | 2.4.2.22, 2.4.2.8 | Tmz1t_0670 or Tmz1t_2510 or MetaCyc_GHEJ_2446_MONOMER | -
IMP:diphosphate phospho-D-ribosyltransferase | hypoxanthine + 5-phosphoribosyl diphosphate ⇌ diphosphate(3-) + IMP(2-) | intracellular | 2.4.2.8 | Tmz1t_0670 or MetaCyc_GHEJ_675_MONOMER or MetaCyc_GHEJ_2446_MONOMER | -
IMP:NAD+ oxidoreductase | H(+) + NADH(2-) + 5'-xanthylate(2-) ⇌ IMP(2-) + H2O + NAD(+) | intracellular | 1.1.1.205 | Tmz1t_2623 or MetaCyc_GHEJ_2560_MONOMER | -
Inosine 5'-triphosphate pyrophosphohydrolase | H2O + ITP(3-) ⇌ H(+) + diphosphate(3-) + IMP(2-) | intracellular | 3.6.1.-, 3.6.1.19, 3.6.1.8 | Tmz1t_4025 | -
IMP 1,2-hydrolase (decyclizing) | IMP(2-) + H2O ⇌ 5-formamido-1-(5-phospho-D-ribosyl)imidazole-4-carboxamide(2-) | intracellular | 2.1.2.3, 3.5.4.10 | Tmz1t_1443 or MetaCyc_GHEJ_1454_MONOMER | -
10-Formyltetrahydrofolate:5'-phosphoribosyl-5-amino-4-imidazolecarboxamide formyltransferase | 10-formyltetrahydrofolate(2-) + 5-amino-1-(5-phospho-D-ribosyl)imidazole-4-carboxamide(2-) ⇌ 5-formamido-1-(5-phospho-D-ribosyl)imidazole-4-carboxamide(2-) + (6S)-5,6,7,8-tetrahydrofolate | intracellular | 2.1.2.3 | Tmz1t_1443 or Tmz1t_1824 or MetaCyc_GHEJ_1454_MONOMER | -
5-formaminoimidazole-4-carboxamide-1-beta-D-ribofuranosyl 5'-monophosphate synthetase | ATP + 5-amino-1-(5-phospho-D-ribosyl)imidazole-4-carboxamide(2-) + formate ⇌ 5-formamido-1-(5-phospho-D-ribosyl)imidazole-4-carboxamide(2-) + ADP + phosphate | intracellular | 6.3.4.- | Tmz1t_1443 | -
10-Formyltetrahydrofolate:5'-phosphoribosylglycinamide formyltransferase | H(+) + N(2)-formyl-N(1)-(5-phospho-D-ribosyl)glycinamide(2-) + (6S)-5,6,7,8-tetrahydrofolate ⇌ 10-formyltetrahydrofolate(2-) + N(1)-(5-phospho-D-ribosyl)glycinamide(1-) | intracellular | 2.1.2.2 | Tmz1t_1824 or Tmz1t_1443 or MetaCyc_GHEJ_1846_MONOMER | -
5-Phospho-D-ribosylamine:glycine ligase (ADP-forming) | H(+) + N(1)-(5-phospho-D-ribosyl)glycinamide(1-) + ADP + phosphate ⇌ glycine + ATP + 5-phosphonato-D-ribosylaminium(1-) | intracellular | 6.3.4.13 | Tmz1t_1442 or MetaCyc_GHEJ_1453_MONOMER | -
5'-Inosinate phosphoribohydrolase | hypoxanthine + D-ribose 5-phosphate ⇌ IMP(2-) + H2O | intracellular | 3.2.2.12 | Tmz1t_0670 | -
GMP:diphosphate 5-phospho-alpha-D-ribosyltransferase | guanine + 5-phosphoribosyl diphosphate ⇌ diphosphate(3-) + GMP(3-) | intracellular | 2.4.2.22, 2.4.2.7, 2.4.2.8 | Tmz1t_0670 or Tmz1t_2510 or MetaCyc_GHEJ_675_MONOMER or MetaCyc_GHEJ_2446_MONOMER | -
Guanosine 5'-monophosphate phosphohydrolase | guanosine + phosphate ⇌ GMP(3-) + H2O | intracellular | 3.1.3.1, 3.1.3.2, 3.1.3.25, 3.1.3.31, 3.1.3.5, 3.1.3.6, 3.6.1.11 | Tmz1t_1134 or Tmz1t_3017 or MetaCyc_GHEJ_1140_MONOMER | -
GTP diphosphohydrolase (diphosphate-forming) | H2O + GTP ⇌ H(+) + diphosphate(3-) + GMP(3-) | intracellular | 3.5.4.25, 3.6.1.19, 3.6.1.55, 3.6.1.8, 3.6.1.9 | Tmz1t_4025 | -
ATP:sulfate adenylyltransferase | H(+) + ATP + sulfate ⇌ diphosphate(3-) + adenosine 5'-phosphosulfate | intracellular | 2.7.7.4 | Tmz1t_0793 or Tmz1t_0794 or Tmz1t_1397 or Tmz1t_1398 or MetaCyc_GHEJ_1407_MONOMER or MetaCyc_GHEJ_799_MONOMER or MetaCyc_GHEJ_800_MONOMER or MetaCyc_GHEJ_1408_MONOMER | -
APS:ATP adenylyltransferase | P(1),P(4)-bis(5'-adenosyl) tetraphosphate(4-) + sulfate ⇌ adenosine 5'-phosphosulfate + ATP | intracellular | 2.7.7.53 | Tmz1t_2002 or Tmz1t_3630 | -
ATP:adenylylsulfate 3'-phosphotransferase | H(+) + 3'-phosphoadenosine-5'-phosphosulfate + ADP ⇌ adenosine 5'-phosphosulfate + ATP | intracellular | 2.7.1.25 | Tmz1t_1398 or Tmz1t_1396 or Tmz1t_1499 or MetaCyc_GHEJ_1408_MONOMER | -
XTP pyrophosphohydrolase | H(+) + diphosphate(3-) + 5'-xanthylate(2-) ⇌ XTP(3-) + H2O | intracellular | 3.6.1.-, 3.6.1.19 | Tmz1t_4025 | -
2'-Deoxyinosine-5'-triphosphate pyrophosphohydrolase | dITP + H2O ⇌ H(+) + diphosphate(3-) + dIMP | intracellular | 3.6.1.-, 3.6.1.19 | Tmz1t_4025 | -
guanosine-3',5'-bis(diphosphate) 3'-diphosphohydrolase | H(+) + guanosine 3',5'-bis(diphosphate) + H2O ⇌ diphosphate(3-) + GDP(2-) | intracellular | 3.1.7.2 | MetaCyc_GHEJ_3988_MONOMER | -
ATP:GDP phosphotransferase | H(+) + GTP + ADP ⇌ ATP + GDP(2-) | intracellular | 2.7.4.6, 2.7.4.8 | Tmz1t_3394 or Tmz1t_1294 or Tmz1t_1490 | -
GTP phosphohydrolase | H(+) + H2O + GTP ⇌ H(+) + GDP(2-) + phosphate | intracellular | 3.6.1.15, 3.6.1.3, 3.6.1.5, 3.6.5.-, 3.6.5.1, 3.6.5.2, 3.6.5.3, 3.6.5.4, 3.6.5.5, 3.6.5.6, 3.6.5.n1 | MetaCyc_GHEJ_1648_MONOMER | -
AMP:diphosphate phospho-D-ribosyltransferase | adenine + 5-phosphoribosyl diphosphate ⇌ diphosphate(3-) + AMP | intracellular | 2.4.2.7, 2.4.2.8 | - | -
GTP diphosphate-lyase (cyclizing; 3',5'-cyclic-GMP-forming) | diphosphate(3-) + 3',5'-cyclic GMP(1-) ⇌ GTP | intracellular | 4.6.1.1, 4.6.1.2 | MetaCyc_GHEJ_3502_MONOMER | -
ATP diphosphate-lyase (cyclizing; 3',5'-cyclic-AMP-forming) | ATP ⇌ diphosphate(3-) + 3',5'-cyclic AMP(1-) | intracellular | 4.6.1.1 | MetaCyc_GHEJ_181_MONOMER or MetaCyc_GHEJ_3502_MONOMER | -
hypoxanthine:NAD+ oxidoreductase | H2O + hypoxanthine + NAD(+) ⇌ H(+) + NADH(2-) + 9H-xanthine | intracellular | 1.1.1.204, 1.17.1.4 | Tmz1t_1338 or Tmz1t_1339 or MetaCyc_GHEJ_1349_MONOMER or MetaCyc_GHEJ_1348_MONOMER | -
xanthine:NAD+ oxidoreductase | H(+) + NADH(2-) + 7,9-dihydro-1H-purine-2,6,8(3H)-trione ⇌ 9H-xanthine + H2O + NAD(+) | intracellular | 1.1.1.204, 1.17.1.4 | Tmz1t_1338 or Tmz1t_1339 | -
Hypoxanthine:oxygen oxidoreductase | H2O + hypoxanthine + dioxygen ⇌ 9H-xanthine + hydrogen peroxide | intracellular | 1.17.1.4, 1.17.3.2, 1.2.3.11 | Tmz1t_1338 or Tmz1t_1339 | -
Xanthine:oxygen oxidoreductase | hydrogen peroxide + 7,9-dihydro-1H-purine-2,6,8(3H)-trione ⇌ 9H-xanthine + H2O + dioxygen | intracellular | 1.17.3.2 | Tmz1t_1338 or Tmz1t_1339 | -
Xanthosine:orthophosphate ribosyltransferase | 9H-xanthine + alpha-D-ribose 1-phosphate(2-) ⇌ xanthosine + phosphate | intracellular | 2.4.2.-, 2.4.2.1 | - | -
Xanthosine 5'-phosphate phosphohydrolase | H2O + 5'-xanthylate(2-) ⇌ xanthosine + phosphate | intracellular | 3.1.3.5 | Tmz1t_1134 or Tmz1t_3017 or MetaCyc_GHEJ_1140_MONOMER | -
inosine:phosphate alpha-D-ribosyltransferase | hypoxanthine + alpha-D-ribose 1-phosphate(2-) ⇌ inosine + phosphate | intracellular | 2.4.2.1, 2.4.2.15, 2.4.2.44 | - | -
ATP:D-ribose-5-phosphate diphosphotransferase | H(+) + AMP + 5-phosphoribosyl diphosphate ⇌ ATP + D-ribose 5-phosphate | intracellular | 2.7.6.1 | Tmz1t_0614 or Tmz1t_3540 or Tmz1t_3627 or MetaCyc_GHEJ_619_MONOMER or MetaCyc_GHEJ_3503_MONOMER or MetaCyc_GHEJ_3591_MONOMER | -
D-Ribose 1,5-phosphomutase | alpha-D-ribose 1-phosphate(2-) ⇌ D-ribose 5-phosphate | intracellular | 5.4.2.2, 5.4.2.7 | Tmz1t_1206 or Tmz1t_2749 | -
AMP phosphoribohydrolase | adenine + D-ribose 5-phosphate ⇌ AMP + H2O | intracellular | 3.2.2.4 | Tmz1t_0088 or MetaCyc_GHEJ_88_MONOMER | -
ADP-ribose ribophosphohydrolase | H2O + ADP-D-ribose ⇌ 2 H(+) + AMP + D-ribose 5-phosphate | intracellular | 3.6.1.-, 3.6.1.13, 3.6.1.21, 3.6.1.53 | Tmz1t_1757 | -
1-(5'-Phosphoribosyl)-5-amino-4-(N-succinocarboxamide)-imidazole AMP-lyase | (2S)-2-[5-amino-1-(5-O-phosphonato-beta-D-ribosyl)imidazole-4-carboxamido]succinate ⇌ 5-amino-1-(5-phospho-D-ribosyl)imidazole-4-carboxamide(2-) + fumarate(2-) | intracellular | 4.3.2.2 | Tmz1t_3412 or MetaCyc_GHEJ_3373_MONOMER | -
1-(5-Phosphoribosyl)-5-amino-4-carboxyimidazole:L-aspartate ligase (ADP-forming) | H(+) + (2S)-2-[5-amino-1-(5-O-phosphonato-beta-D-ribosyl)imidazole-4-carboxamido]succinate + ADP + phosphate ⇌ ATP + L-aspartate(1-) + 5-amino-1-(5-phosphonato-D-ribosyl)imidazole-4-carboxylate | intracellular | 6.3.2.6 | Tmz1t_1483 or MetaCyc_GHEJ_1494_MONOMER | -
5-carboxyamino-1-(5-phospho-D-ribosyl)imidazole carboxymutase | 5-amino-1-(5-phosphonato-D-ribosyl)imidazole-4-carboxylate ⇌ 5-carboxylatoamino-1-(5-O-phosphonato-D-ribosyl)imidazole(3-) | intracellular | 5.4.99.18 | Tmz1t_3189 or MetaCyc_GHEJ_3138_MONOMER | -
ATP:ADP phosphatransferase | ATP + ADP ⇌ ATP + ADP | intracellular | 2.4.2.12, 2.7.4.6, 3.6.4.10 | Tmz1t_3394 or Tmz1t_1294 or Tmz1t_1490 | -
ATP:AMP phosphotransferase | AMP + ATP ⇌ 2 ADP | intracellular | 2.7.4.3 | Tmz1t_3212 or MetaCyc_GHEJ_3166_MONOMER | -
ATP:adenosine 5'-phosphotransferase | H(+) + AMP + ADP ⇌ adenosine + ATP | intracellular | 2.7.1.20, 2.7.1.74 | Tmz1t_3450 or Tmz1t_1134 or Tmz1t_3017 | -
Adenosine 5'-monophosphate phosphohydrolase | adenosine + phosphate ⇌ AMP + H2O | intracellular | 3.1.3.1, 3.1.3.2, 3.1.3.31, 3.1.3.5, 3.1.3.6, 3.6.1.11, 3.6.1.5, 3.6.1.9 | Tmz1t_1134 or Tmz1t_3017 or Tmz1t_3450 or MetaCyc_GHEJ_1140_MONOMER | -
Adenosine:phosphate alpha-D-ribosyltransferase | adenosine + phosphate ⇌ adenine + alpha-D-ribose 1-phosphate(2-) | intracellular | 2.4.2.1, 2.4.2.28 | - | -
guanosine:phosphate alpha-D-ribosyltransferase | guanine + alpha-D-ribose 1-phosphate(2-) ⇌ guanosine + phosphate | intracellular | 2.4.2.1, 2.4.2.15 | - | -
ATP:IDP phosphotransferase | H(+) + ATP + IDP ⇌ ITP(3-) + ADP | intracellular | 2.7.4.6 | Tmz1t_3394 | -
5-hydroxyisourate amidohydrolase | H(+) + 5-hydroxy-2-oxo-4-ureido-2,5-dihydro-1H-imidazole-5-carboxylate ⇌ 5-hydroxyisouric acid + H2O | intracellular | 3.5.2.17 | Tmz1t_1346 or MetaCyc_GHEJ_1356_MONOMER | -
guanosine 3'-diphosphate 5'-triphosphate 5'-phosphohydrolase | 2 H(+) + guanosine 3',5'-bis(diphosphate) + phosphate ⇌ H(+) + guanosine 3'-diphosphate 5'-triphosphate + H2O | intracellular | 3.6.1.11, 3.6.1.40 | Tmz1t_2278 or MetaCyc_GHEJ_2310_MONOMER | -
ATP:GTP 3'-diphosphotransferase | H(+) + AMP + guanosine 3'-diphosphate 5'-triphosphate ⇌ ATP + GTP | intracellular | 2.7.6.5 | Tmz1t_2280 or MetaCyc_GHEJ_3988_MONOMER or MetaCyc_GHEJ_2312_MONOMER | -
P1,P4-bis(5'-adenosyl)-tetraphosphate nucleotidebisphosphohydrolase | 2 H(+) + 2 ADP ⇌ P(1),P(4)-bis(5'-adenosyl) tetraphosphate(4-) + H2O | intracellular | 3.6.1.41 | Tmz1t_3454 or MetaCyc_GHEJ_3416_MONOMER | -
ADP:ATP adenylyltransferase | H(+) + ATP + ADP ⇌ P(1),P(4)-bis(5'-adenosyl) tetraphosphate(4-) + phosphate | intracellular | 2.7.7.53 | Tmz1t_2002 or Tmz1t_3630 or MetaCyc_GHEJ_2028_MONOMER or MetaCyc_GHEJ_3594_MONOMER | -
ATP:dIDP phosphotransferase | dIDP + ATP ⇌ dITP + ADP | intracellular | 2.7.4.6 | Tmz1t_3394 | -
ATP phosphohydrolase | H2O + ATP ⇌ H(+) + ADP + phosphate | intracellular | 3.6.3.6 | MetaCyc_GHEJ_1429_MONOMER or MetaCyc_GHEJ_1285_MONOMER or MetaCyc_GHEJ_2134_MONOMER or MetaCyc_GHEJ_3197_MONOMER or MetaCyc_GHEJ_3928_MONOMER or MetaCyc_GHEJ_3943_MONOMER or MetaCyc_GHEJ_1754_MONOMER | -

Subsystem: Purine metabolism